Phenylalanine, tyrosine and tryptophan biosynthesis in Pseudomonas putida KT2440
Subsystem of m9-EX_T4hcinnm_e:2.02-EX_fer_e:1.4505Context_Model (extrevaro/e-merlin), a genome-scale metabolic model of Pseudomonas putida KT2440. It holds 11 reactions and 15 genes.
The model file names no subsystems; reactions are grouped by the subsystem or pathway that their identifiers have in BiGG, VMH, KEGG or MetaCyc, so a group may be only a fragment of its pathway.

1. Anthranilate synthase 2, EC 4.1.3.27
   Chorismate + Ammonium => Anthranilate + H2O + H+ + Pyruvate  (cytosol)
   Genes: PP_0417 and PP_0420

2. Prephenate transaminase
   L-Glutamate + H+ + Prephenate <=> L-Arogenate + 2-Oxoglutarate  (cytosol)
   Genes: PP_1972 or PP_3590

3. L-Arogenate hydro-lyase, EC 4.2.1.51, 4.2.1.91
   L-Arogenate => CO2 + H2O + L-Phenylalanine  (cytosol)
   Genes: PP_1769

4. Phosphoribosylanthranilate isomerase (irreversible), EC 5.3.1.24
   N-(5-Phospho-D-ribosyl)anthranilate => 1-(2-Carboxyphenylamino)-1-deoxy-D-ribulose 5-phosphate  (cytosol)
   Genes: PP_1995

5. 3-phosphoshikimate 1-carboxyvinyltransferase, EC 2.5.1.19
   Phosphoenolpyruvate + Shikimate 5-phosphate <=> 5-O-(1-Carboxyvinyl)-3-phosphoshikimate + Phosphate  (cytosol)
   Genes: PP_1770

6. Quinate dehydrogenase  pyrroloquinoline quinone, EC 1.1.5.8, 1.1.99.25
   Pyrroloquinoline-quinone + Quinate => 3-Dehydroquinate + Reduced pyrroloquinoline-quinone  (cytosol)
   Genes: PP_3569

7. 3-dehydroquinate dehydratase, irreversible, EC 4.2.1.10
   3-Dehydroquinate <=> 3-Dehydroshikimate + H2O  (cytosol)
   Genes: PP_0560 or PP_2407 or PP_3003

8. Quinate dehydrogenase  NADP
   Nicotinamide adenine dinucleotide phosphate + Quinate <=> 3-Dehydroquinate + H+ + Nicotinamide adenine dinucleotide phosphate - reduced  (cytosol)
   Genes: PP_2406 or PP_3002

9. 3-dehydroquinate dehydratase, irreversible, EC 4.2.1.10
   3-Dehydroquinate => 3-Dehydroshikimate + H2O  (cytosol)
   Genes: PP_0560 or PP_2407 or PP_3003

10. Tryptophan synthase (indoleglycerol phosphate), EC 4.2.1.20
   C'-(3-Indolyl)-glycerol 3-phosphate + L-Serine => Glyceraldehyde 3-phosphate + H2O + L-Tryptophan  (cytosol)
   Genes: PP_0082 and PP_0083

11. Phosphoribosylanthranilate isomerase (irreversible), EC 5.3.1.24
   N-(5-Phospho-D-ribosyl)anthranilate => 1-(2-Carboxyphenylamino)-1-deoxy-D-ribulose 5-phosphate  (cytosol)
   Genes: PP_1995